A KEGG organism pathway
Organism: Campylobacter coli RM5611 (Prokaryotes > Bacteria > Campylobacterota > Campylobacter)
Derived from the reference map by orthology, which does not show that the pathway is active here.

Reactions:
- 5-Dehydro-4-deoxy-D-glucarate <=> 2-Hydroxy-3-oxopropanoate + Pyruvate. 5-Dehydro-4-deoxy-D-glucarate <=> Pyruvate + 2-Hydroxy-3-oxopropanoate (R02754, EC 4.1.2.20). Catalysed by 2-dehydro-3-deoxyglucarate aldolase: YSU_01775.
- 2-Hydroxy-3-oxopropanoate + Pyruvate <=> 2-Dehydro-3-deoxy-D-glucarate (R03277, EC 4.1.2.20). Catalysed by 2-dehydro-3-deoxyglucarate aldolase: YSU_01775.

This pathway is Ascorbate and aldarate metabolism - Campylobacter coli RM5611.
KEGG pathway ccoi00053
Class: Metabolism > Carbohydrate metabolism
